Biosynthesis of cofactors - Burkholderia sp. YI23 (part 1 of 2)
KEGG pathway byi01240
Organism: Burkholderia sp. YI23 (Prokaryotes > Bacteria > Betaproteobacteria > Burkholderia)
Derived from the reference map by orthology, which does not show that the pathway is active here.
Class: Pathway map

## Heme biosynthesis, plants and bacteria, glutamate => heme (module M00121, complete in this genome)
1) L-Glutamate => L-Glutamyl-tRNA(Glu). tRNA(Glu) + L-Glutamate + ATP <=> L-Glutamyl-tRNA(Glu) + Diphosphate + AMP (R05578, EC 6.1.1.17). Catalysed by glutamyl-tRNA synthetase: BYI23_A016450.
2) L-Glutamyl-tRNA(Glu) => (S)-4-Amino-5-oxopentanoate. L-Glutamyl-tRNA(Glu) + NADPH + H+ <=> (S)-4-Amino-5-oxopentanoate + tRNA(Glu) + NADP+ (R04109, EC 1.2.1.70). Catalysed by glutamyl-tRNA reductase: BYI23_A023310.
3) (S)-4-Amino-5-oxopentanoate => 5-Aminolevulinate. 5-Aminolevulinate <=> (S)-4-Amino-5-oxopentanoate (R02272, EC 5.4.3.8). Catalysed by glutamate-1-semialdehyde 2,1-aminomutase: BYI23_A007140, BYI23_C003950.
4) 5-Aminolevulinate => Porphobilinogen. 2 5-Aminolevulinate <=> Porphobilinogen + 2 H2O (R00036, EC 4.2.1.24). Catalysed by porphobilinogen synthase: BYI23_A024170.
5) Porphobilinogen => Hydroxymethylbilane. 4 Porphobilinogen + H2O <=> Hydroxymethylbilane + 4 Ammonia (R00084, EC 2.5.1.61). Catalysed by hydroxymethylbilane synthase: BYI23_A006290.
6) Hydroxymethylbilane => Uroporphyrinogen III. Hydroxymethylbilane <=> Uroporphyrinogen III + H2O (R03165, EC 4.2.1.75). Catalysed by uroporphyrinogen III methyltransferase / synthase: BYI23_A006300.
7) Uroporphyrinogen III => Coproporphyrinogen III. Uroporphyrinogen III <=> Coproporphyrinogen III + 4 CO2 (R03197, EC 4.1.1.37). Catalysed by uroporphyrinogen decarboxylase: BYI23_A026450.
8) Coproporphyrinogen III => Protoporphyrinogen IX. Coproporphyrinogen III + Oxygen <=> Protoporphyrinogen IX + 2 CO2 + 2 H2O (R03220, EC 1.3.3.3). Catalysed by coproporphyrinogen III oxidase: BYI23_A008350. Alternatively: Coproporphyrinogen III + 2 S-Adenosyl-L-methionine <=> Protoporphyrinogen IX + 2 CO2 + 2 L-Methionine + 2 5'-Deoxyadenosine (R06895, EC 1.3.98.3). Catalysed by oxygen-independent coproporphyrinogen III oxidase: BYI23_A006930.
9) Protoporphyrinogen IX => Protoporphyrin. Protoporphyrinogen IX + 3 Acceptor <=> Protoporphyrin + 3 Reduced acceptor (R12605, EC 1.3.99.-). Catalysed by protoporphyrinogen IX oxidase: BYI23_A021970.
10) Protoporphyrin => Heme. Protoporphyrin + Fe2+ <=> Heme + 2 H+ (R00310, EC 4.98.1.1). Catalysed by protoporphyrin/coproporphyrin ferrochelatase: BYI23_A003820.

## Cobalamin biosynthesis, cobyrinate a,c-diamide => cobalamin (module M00122, complete in this genome)
1) Cob(II)yrinate a,c diamide => Adenosyl cobyrinate a,c diamide. 2 ATP + 2 Cob(II)yrinate a,c diamide + [Reduced NADPH---hemoprotein reductase] <=> 2 Triphosphate + 2 Adenosyl cobyrinate a,c diamide + [Oxidized NADPH---hemoprotein reductase] (R12184, EC 2.5.1.17). Catalysed by cob(I)alamin adenosyltransferase: BYI23_B004040.
2) Adenosyl cobyrinate a,c diamide => Adenosyl cobyrinate hexaamide. Adenosyl cobyrinate a,c diamide + 4 L-Glutamine + 4 ATP + 4 H2O <=> Adenosyl cobyrinate hexaamide + 4 L-Glutamate + 4 Orthophosphate + 4 ADP (R05225, EC 6.3.5.10). Catalysed by adenosylcobyric acid synthase: BYI23_A006050.
3) Adenosyl cobyrinate hexaamide => Adenosyl cobinamide. ATP + Adenosyl cobyrinate hexaamide + (R)-1-Aminopropan-2-ol <=> ADP + Orthophosphate + Adenosyl cobinamide (R07302, EC 6.3.1.10). Catalysed by cobalamin biosynthesis protein CobC: BYI23_A006020; adenosylcobinamide-phosphate synthase: BYI23_A006030, BYI23_A019580.
4) Adenosyl cobinamide => Adenosyl cobinamide phosphate. Adenosyl cobinamide + ATP <=> Adenosyl cobinamide phosphate + ADP (R05221, EC 2.7.1.156). Catalysed by adenosylcobinamide kinase / adenosylcobinamide-phosphate guanylyltransferase: BYI23_A006040. Alternatively: Adenosyl cobinamide + GTP <=> Adenosyl cobinamide phosphate + GDP (R06558, EC 2.7.1.156). Catalysed by adenosylcobinamide kinase / adenosylcobinamide-phosphate guanylyltransferase: BYI23_A006040.
Alternative to steps 3-4: Adenosyl cobyrinate hexaamide => Adenosyl cobinamide phosphate. Adenosyl cobyrinate hexaamide + D-1-Aminopropan-2-ol O-phosphate + ATP <=> Adenosyl cobinamide phosphate + ADP + Orthophosphate (R06529, EC 6.3.1.10). Catalysed by cobalamin biosynthesis protein CobC: BYI23_A006020; adenosylcobinamide-phosphate synthase: BYI23_A006030, BYI23_A019580.
5) Adenosyl cobinamide phosphate => Adenosine-GDP-cobinamide. Adenosyl cobinamide phosphate + GTP <=> Adenosine-GDP-cobinamide + Diphosphate (R05222, EC 2.7.7.62). Catalysed by adenosylcobinamide kinase / adenosylcobinamide-phosphate guanylyltransferase: BYI23_A006040.
6) New starting compound: Dimethylbenzimidazole => N1-(5-Phospho-alpha-D-ribosyl)-5,6-dimethylbenzimidazole. Nicotinate D-ribonucleotide + Dimethylbenzimidazole <=> Nicotinate + N1-(5-Phospho-alpha-D-ribosyl)-5,6-dimethylbenzimidazole + H+ (R04148, EC 2.4.2.21). Catalysed by nicotinate-nucleotide--dimethylbenzimidazole phosphoribosyltransferase: BYI23_A005980.
7) N1-(5-Phospho-alpha-D-ribosyl)-5,6-dimethylbenzimidazole => alpha-Ribazole. N1-(5-Phospho-alpha-D-ribosyl)-5,6-dimethylbenzimidazole + H2O <=> alpha-Ribazole + Orthophosphate (R04594, EC 3.1.3.73). Catalysed by alpha-ribazole phosphatase: BYI23_A006000.
8) Adenosine-GDP-cobinamide + alpha-Ribazole => Cobamide coenzyme. Cobamide coenzyme + GMP <=> Adenosine-GDP-cobinamide + alpha-Ribazole (R05223, EC 2.7.8.26). Catalysed by adenosylcobinamide-GDP ribazoletransferase: BYI23_A005990.

## Ubiquinone biosynthesis, prokaryotes, chorismate (+ polyprenyl-PP) => ubiquinol (module M00117, complete in this genome)
1) Chorismate <=> 4-Hydroxybenzoate. 4-Hydroxybenzoate + Pyruvate <=> Chorismate (R01302, EC 4.1.3.40). Catalysed by chorismate lyase: BYI23_A007900; chorismate lyase / 3-hydroxybenzoate synthase: BYI23_C009530.
2) 4-Hydroxybenzoate + all-trans-Polyprenyl diphosphate => 4-Hydroxy-3-polyprenylbenzoate. all-trans-Polyprenyl diphosphate + 4-Hydroxybenzoate <=> 4-Hydroxy-3-polyprenylbenzoate + Diphosphate (R05000, EC 2.5.1.39). Catalysed by 4-hydroxybenzoate polyprenyltransferase: BYI23_A003670.
3) 4-Hydroxy-3-polyprenylbenzoate => 2-Polyprenylphenol. 2-Polyprenylphenol + CO2 <=> 4-Hydroxy-3-polyprenylbenzoate (R04985, EC 4.1.1.98). Catalysed by 4-hydroxy-3-polyprenylbenzoate decarboxylase: BYI23_A007040; flavin prenyltransferase: BYI23_A023350, BYI23_C003120, BYI23_C013350, BYI23_D005130.
4) 2-Polyprenylphenol => 2-Polyprenyl-6-hydroxyphenol. 2-Polyprenylphenol + NADPH + H+ + Oxygen <=> 2-Polyprenyl-6-hydroxyphenol + NADP+ + H2O (R08768, EC 1.14.13.240). Catalysed by 2-polyprenylphenol 6-hydroxylase: BYI23_A023220.
5) 2-Polyprenyl-6-hydroxyphenol => 2-Polyprenyl-6-methoxyphenol. 2-Polyprenyl-6-hydroxyphenol + S-Adenosyl-L-methionine <=> 2-Polyprenyl-6-methoxyphenol + S-Adenosyl-L-homocysteine (R08769, EC 2.1.1.222). Catalysed by 2-polyprenyl-6-hydroxyphenyl methylase / 3-demethylubiquinone-9 3-methyltransferase: BYI23_A019950.
6) 2-Polyprenyl-6-methoxyphenol => 2-Methoxy-6-all-trans-polyprenyl-1,4-benzoquinol. 2-Polyprenyl-6-methoxyphenol + Oxygen <=> 2-Methoxy-6-all-trans-polyprenyl-1,4-benzoquinol + H2O (R12658, EC 1.14.13.-). Catalysed by 2-octaprenyl-6-methoxyphenol hydroxylase: BYI23_A003400.
7) 2-Methoxy-6-all-trans-polyprenyl-1,4-benzoquinol => 5-Methoxy-2-methyl-3-(all-trans-polyprenyl)benzene-1,4-diol. S-Adenosyl-L-methionine + 2-Methoxy-6-all-trans-polyprenyl-1,4-benzoquinol <=> S-Adenosyl-L-homocysteine + 5-Methoxy-2-methyl-3-(all-trans-polyprenyl)benzene-1,4-diol (R09737, EC 2.1.1.201). Catalysed by demethylmenaquinone methyltransferase / 2-methoxy-6-polyprenyl-1,4-benzoquinol methylase: BYI23_A002960, BYI23_D004420.
8) 5-Methoxy-2-methyl-3-(all-trans-polyprenyl)benzene-1,4-diol => 3-Demethylubiquinol. 5-Methoxy-2-methyl-3-(all-trans-polyprenyl)benzene-1,4-diol + Reduced acceptor + Oxygen <=> 3-Demethylubiquinol + Acceptor + H2O (R12067, EC 1.14.99.60). Catalysed by 3-demethoxyubiquinol 3-hydroxylase: BYI23_A022990.
9) 3-Demethylubiquinol => Ubiquinol. S-Adenosyl-L-methionine + 3-Demethylubiquinol <=> S-Adenosyl-L-homocysteine + Ubiquinol (R12657, EC 2.1.1.64). Catalysed by 2-polyprenyl-6-hydroxyphenyl methylase / 3-demethylubiquinone-9 3-methyltransferase: BYI23_A019950.

## Tetrahydrofolate biosynthesis, GTP => THF (module M00126, complete in this genome)
1) GTP => Formamidopyrimidine nucleoside triphosphate. GTP + H2O <=> Formamidopyrimidine nucleoside triphosphate (R00428, EC 3.5.4.16). Catalysed by GTP cyclohydrolase IA: BYI23_B002720; GTP cyclohydrolase IB: BYI23_B011140.
2) Formamidopyrimidine nucleoside triphosphate => 2,5-Diaminopyrimidine nucleoside triphosphate. Formamidopyrimidine nucleoside triphosphate + H2O <=> 2,5-Diaminopyrimidine nucleoside triphosphate + Formate (R05046, EC 3.5.4.16). Catalysed by GTP cyclohydrolase IA: BYI23_B002720; GTP cyclohydrolase IB: BYI23_B011140.
3) 2,5-Diaminopyrimidine nucleoside triphosphate <=> 2,5-Diamino-6-(5'-triphosphoryl-3',4'-trihydroxy-2'-oxopentyl)-amino-4-oxopyrimidine (R05048, EC 3.5.4.16). Catalysed by GTP cyclohydrolase IA: BYI23_B002720; GTP cyclohydrolase IB: BYI23_B011140.
4) 2,5-Diamino-6-(5'-triphosphoryl-3',4'-trihydroxy-2'-oxopentyl)-amino-4-oxopyrimidine => 7,8-Dihydroneopterin 3'-triphosphate. 7,8-Dihydroneopterin 3'-triphosphate + H2O <=> 2,5-Diamino-6-(5'-triphosphoryl-3',4'-trihydroxy-2'-oxopentyl)-amino-4-oxopyrimidine (R04639, EC 3.5.4.16). Catalysed by GTP cyclohydrolase IA: BYI23_B002720; GTP cyclohydrolase IB: BYI23_B011140.
5) 7,8-Dihydroneopterin 3'-triphosphate => Dihydroneopterin phosphate. 7,8-Dihydroneopterin 3'-triphosphate + H2O <=> Dihydroneopterin phosphate + Diphosphate (R04638, EC 3.6.1.67). Catalysed by dihydroneopterin triphosphate diphosphatase: BYI23_A003040.
6) Dihydroneopterin phosphate => 7,8-Dihydroneopterin. Reaction R04621. No gene is listed for this step.
Alternative to steps 5-6: 7,8-Dihydroneopterin 3'-triphosphate => 7,8-Dihydroneopterin. 7,8-Dihydroneopterin 3'-triphosphate + 3 H2O <=> 7,8-Dihydroneopterin + 3 Orthophosphate (R04620, EC 3.1.3.1). Catalysed by alkaline phosphatase D: BYI23_B013460.
7) 7,8-Dihydroneopterin => 6-(Hydroxymethyl)-7,8-dihydropterin. 7,8-Dihydroneopterin <=> Glycolaldehyde + 6-(Hydroxymethyl)-7,8-dihydropterin (R03504, EC 4.1.2.25). Catalysed by 7,8-dihydroneopterin aldolase/epimerase/oxygenase: BYI23_A025580, BYI23_B012760, BYI23_B014420.
8) 6-(Hydroxymethyl)-7,8-dihydropterin => 6-Hydroxymethyl-7,8-dihydropterin diphosphate. ATP + 6-(Hydroxymethyl)-7,8-dihydropterin <=> AMP + 6-Hydroxymethyl-7,8-dihydropterin diphosphate (R03503, EC 2.7.6.3). Catalysed by 2-amino-4-hydroxy-6-hydroxymethyldihydropteridine diphosphokinase: BYI23_A004250.
9) From the product of step 7: 6-(Hydroxymethyl)-7,8-dihydropterin => Dihydropteroate. 6-(Hydroxymethyl)-7,8-dihydropterin + 4-Aminobenzoate <=> Dihydropteroate + H2O (R03066, EC 2.5.1.15). Catalysed by dihydropteroate synthase: BYI23_A018600.
10) From the product of step 8: 6-Hydroxymethyl-7,8-dihydropterin diphosphate => Dihydropteroate. 6-Hydroxymethyl-7,8-dihydropterin diphosphate + 4-Aminobenzoate <=> Diphosphate + Dihydropteroate (R03067, EC 2.5.1.15). Catalysed by dihydropteroate synthase: BYI23_A018600.
11) Dihydropteroate => Dihydrofolate. ATP + Dihydropteroate + L-Glutamate <=> ADP + Orthophosphate + Dihydrofolate (R02237, EC 6.3.2.12, 6.3.2.17). Catalysed by dihydrofolate synthase / folylpolyglutamate synthase: folC (BYI23_B011680).
12) Dihydrofolate <=> Tetrahydrofolate. Tetrahydrofolate + NAD+ <=> Dihydrofolate + NADH + H+ (R00936, EC 1.5.1.3). Catalysed by dihydrofolate reductase: BYI23_A019500. Alternatively: Tetrahydrofolate + NADP+ <=> Dihydrofolate + NADPH + H+ (R00939, EC 1.5.1.3). Catalysed by dihydrofolate reductase: BYI23_A019500.

## NAD biosynthesis, aspartate => quinolinate => NAD (module M00115, complete in this genome)
1) L-Aspartate => Iminoaspartate. L-Aspartate + Oxygen <=> Iminoaspartate + Hydrogen peroxide (R00481, EC 1.4.3.16). Catalysed by L-aspartate oxidase: BYI23_A005510. Alternatively: L-Aspartate + NAD+ <=> Iminoaspartate + NADH + H+ (R07410, EC 1.4.1.21). Catalysed by aspartate dehydrogenase: BYI23_C011310. Alternatively: L-Aspartate + NADP+ <=> Iminoaspartate + NADPH + H+ (R07407, EC 1.4.1.21). Catalysed by aspartate dehydrogenase: BYI23_C011310.
2) Iminoaspartate => Quinolinate. Quinolinate + 2 H2O + Orthophosphate <=> Iminoaspartate + Glycerone phosphate (R04292, EC 2.5.1.72). Catalysed by quinolinate synthase: BYI23_A005490.
3) Quinolinate => Nicotinate D-ribonucleotide. Nicotinate D-ribonucleotide + Diphosphate + CO2 <=> Quinolinate + 5-Phospho-alpha-D-ribose 1-diphosphate (R03348, EC 2.4.2.19). Catalysed by nicotinate-nucleotide pyrophosphorylase (carboxylating): BYI23_A005500.
4) Nicotinate D-ribonucleotide => Deamino-NAD+. ATP + Nicotinate D-ribonucleotide <=> Diphosphate + Deamino-NAD+ (R03005, EC 2.7.7.18). Catalysed by nicotinate-nucleotide adenylyltransferase: BYI23_A008340.
5) Deamino-NAD+ => NAD+. ATP + Deamino-NAD+ + Ammonia <=> AMP + Diphosphate + NAD+ (R00189, EC 6.3.1.5). Catalysed by NAD+ synthase: BYI23_B003570, BYI23_D013710. Alternatively: ATP + Deamino-NAD+ + L-Glutamine + H2O <=> AMP + Diphosphate + NAD+ + L-Glutamate (R00257, EC 6.3.5.1). Catalysed by NAD+ synthase (glutamine-hydrolysing): BYI23_A020120.

## Pyrimidine ribonucleotide biosynthesis, UMP => UDP/UTP,CDP/CTP (module M00052, complete in this genome)
1) UMP <=> UDP. ATP + UMP <=> ADP + UDP (R00158, EC 2.7.4.22). Catalysed by uridylate kinase: BYI23_A010610.
2) UDP <=> UTP. ATP + UDP <=> ADP + UTP (R00156, EC 2.7.4.6). Catalysed by nucleoside-diphosphate kinase: BYI23_A015490.
3) UTP => CTP. ATP + UTP + Ammonia <=> ADP + Orthophosphate + CTP (R00571, EC 6.3.4.2). Catalysed by CTP synthase: BYI23_A017640, BYI23_C004990. Alternatively: ATP + UTP + L-Glutamine + H2O <=> ADP + Orthophosphate + CTP + L-Glutamate (R00573, EC 6.3.4.2). Catalysed by CTP synthase: BYI23_A017640, BYI23_C004990.
4) CTP <=> CDP. ATP + CDP <=> ADP + CTP (R00570, EC 2.7.4.6). Catalysed by nucleoside-diphosphate kinase: BYI23_A015490.

## Pantothenate biosynthesis, valine/L-aspartate => pantothenate (module M00119, complete in this genome)
1) L-Valine <=> 3-Methyl-2-oxobutanoic acid. L-Valine + 2-Oxoglutarate <=> 3-Methyl-2-oxobutanoic acid + L-Glutamate (R01214, EC 2.6.1.42). Catalysed by branched-chain amino acid aminotransferase: BYI23_A004650, BYI23_A012800.
2) 3-Methyl-2-oxobutanoic acid => 2-Dehydropantoate. 5,10-Methylenetetrahydrofolate + 3-Methyl-2-oxobutanoic acid + H2O <=> Tetrahydrofolate + 2-Dehydropantoate (R01226, EC 2.1.2.11). Catalysed by 3-methyl-2-oxobutanoate hydroxymethyltransferase: BYI23_A004230.
3) 2-Dehydropantoate => (R)-Pantoate. (R)-Pantoate + NADP+ <=> 2-Dehydropantoate + NADPH + H+ (R02472, EC 1.1.1.169). Catalysed by 2-dehydropantoate 2-reductase: BYI23_A013860, BYI23_B005610, BYI23_B008720, BYI23_B010450, BYI23_B012110, BYI23_C001450, BYI23_C006510, BYI23_D012700.
4) New starting compound: L-Aspartate => beta-Alanine. L-Aspartate <=> beta-Alanine + CO2 (R00489, EC 4.1.1.11). Catalysed by aspartate 1-decarboxylase: BYI23_A006080, BYI23_D015920.
5) (R)-Pantoate + beta-Alanine => Pantothenate. ATP + (R)-Pantoate + beta-Alanine <=> AMP + Diphosphate + Pantothenate (R02473, EC 6.3.2.1). Catalysed by pantoate--beta-alanine ligase: BYI23_A006090.

## Coenzyme A biosynthesis, pantothenate => CoA (module M00120, complete in this genome)
1) Pantothenate => D-4'-Phosphopantothenate. ATP + Pantothenate <=> ADP + D-4'-Phosphopantothenate (R03018, EC 2.7.1.33). Catalysed by type III pantothenate kinase: BYI23_A001490.
2) D-4'-Phosphopantothenate => (R)-4'-Phosphopantothenoyl-L-cysteine. CTP + D-4'-Phosphopantothenate + L-Cysteine <=> CMP + Diphosphate + (R)-4'-Phosphopantothenoyl-L-cysteine (R04231, EC 6.3.2.5). Catalysed by phosphopantothenoylcysteine decarboxylase / phosphopantothenate---cysteine ligase: BYI23_A005410.
3) (R)-4'-Phosphopantothenoyl-L-cysteine => Pantetheine 4'-phosphate. (R)-4'-Phosphopantothenoyl-L-cysteine <=> Pantetheine 4'-phosphate + CO2 (R03269, EC 4.1.1.36). Catalysed by phosphopantothenoylcysteine decarboxylase / phosphopantothenate---cysteine ligase: BYI23_A005410.
4) Pantetheine 4'-phosphate => Dephospho-CoA. ATP + Pantetheine 4'-phosphate <=> Diphosphate + Dephospho-CoA (R03035, EC 2.7.7.3). Catalysed by pantetheine-phosphate adenylyltransferase: BYI23_A002430.
5) Dephospho-CoA => CoA. ATP + Dephospho-CoA <=> ADP + CoA (R00130, EC 2.7.1.24). Catalysed by dephospho-CoA kinase: BYI23_A022710.

## Biotin biosynthesis, pimeloyl-ACP/CoA => biotin (module M00123, complete in this genome)
1) Pimeloyl-[acyl-carrier protein] => 8-Amino-7-oxononanoate. Pimeloyl-[acyl-carrier protein] + L-Alanine <=> 8-Amino-7-oxononanoate + Acyl-carrier protein + CO2 (R10124, EC 2.3.1.47). Catalysed by 8-amino-7-oxononanoate synthase: BYI23_A000800, BYI23_C008710.
2) New starting compound: Pimeloyl-CoA => 8-Amino-7-oxononanoate. Pimeloyl-CoA + L-Alanine <=> 8-Amino-7-oxononanoate + CoA + CO2 (R03210, EC 2.3.1.47). Catalysed by 8-amino-7-oxononanoate synthase: BYI23_A000800, BYI23_C008710.
3) 8-Amino-7-oxononanoate => 7,8-Diaminononanoate. S-Adenosyl-L-methionine + 8-Amino-7-oxononanoate <=> S-Adenosyl-4-methylthio-2-oxobutanoate + 7,8-Diaminononanoate (R03231, EC 2.6.1.62). Catalysed by adenosylmethionine---8-amino-7-oxononanoate aminotransferase: BYI23_A000810.
4) 7,8-Diaminononanoate => Dethiobiotin. ATP + 7,8-Diaminononanoate + CO2 <=> ADP + Orthophosphate + Dethiobiotin (R03182, EC 6.3.3.3). Catalysed by dethiobiotin synthetase: BYI23_A000790.
5) Dethiobiotin => Biotin. Dethiobiotin + Sulfur donor + 2 S-Adenosyl-L-methionine + 2 e- + 2 H+ <=> Biotin + 2 L-Methionine + 2 5'-Deoxyadenosine (R01078, EC 2.8.1.6). Catalysed by biotin synthase: BYI23_A000780.

## Molybdenum cofactor biosynthesis, GTP => molybdenum cofactor (module M00880, complete in this genome)
1) GTP => (8S)-3',8-Cyclo-7,8-dihydroguanosine 5'-triphosphate. GTP + S-Adenosyl-L-methionine + Reduced acceptor <=> (8S)-3',8-Cyclo-7,8-dihydroguanosine 5'-triphosphate + 5'-Deoxyadenosine + L-Methionine + Acceptor (R09394, EC 4.1.99.22). Catalysed by GTP 3',8-cyclase: BYI23_A019180.
2) (8S)-3',8-Cyclo-7,8-dihydroguanosine 5'-triphosphate => Precursor Z. (8S)-3',8-Cyclo-7,8-dihydroguanosine 5'-triphosphate + H2O <=> Precursor Z + Diphosphate (R11372, EC 4.6.1.17). Catalysed by cyclic pyranopterin monophosphate synthase: moaC (BYI23_A004580).
3) Precursor Z => Molybdopterin. Precursor Z + 2 Thiocarboxy-[sulfur-carrier protein] <=> Molybdopterin + 2 Sulfur-carrier protein (R09395, EC 2.8.1.12). Catalysed by molybdopterin synthase catalytic subunit: moaE (BYI23_A015830).
4) Molybdopterin => Adenylated molybdopterin. ATP + Molybdopterin <=> Diphosphate + Adenylated molybdopterin (R09726, EC 2.7.7.75). Catalysed by molybdopterin adenylyltransferase: BYI23_A019530.
5) Adenylated molybdopterin => Molybdoenzyme molybdenum cofactor. Adenylated molybdopterin + Molybdate <=> Molybdoenzyme molybdenum cofactor + AMP + H2O (R09735, EC 2.10.1.1). Catalysed by molybdopterin molybdotransferase: BYI23_A015850, BYI23_A019200.

## Adenine ribonucleotide biosynthesis, IMP => ADP,ATP (module M00049, complete in this genome)
1) IMP => N6-(1,2-Dicarboxyethyl)-AMP. GTP + IMP + L-Aspartate <=> GDP + Orthophosphate + N6-(1,2-Dicarboxyethyl)-AMP (R01135, EC 6.3.4.4). Catalysed by adenylosuccinate synthase: BYI23_A015350.
2) N6-(1,2-Dicarboxyethyl)-AMP => AMP. N6-(1,2-Dicarboxyethyl)-AMP <=> Fumarate + AMP (R01083, EC 4.3.2.2). Catalysed by adenylosuccinate lyase: BYI23_A021900.
3) AMP => ADP. ATP + AMP <=> 2 ADP (R00127, EC 2.7.4.3). Catalysed by adenylate kinase: BYI23_A021270.
4) ADP => ATP. ATP + NDP <=> ADP + Nucleoside triphosphate (R00331, EC 2.7.4.6). Catalysed by nucleoside-diphosphate kinase: BYI23_A015490.

## Lipoic acid biosynthesis, plants and bacteria, octanoyl-ACP => dihydrolipoyl-E2/H (module M00881, complete in this genome)
1) Octanoyl-[acp] => [Lipoyl-carrier protein E2]-N6-octanoyl-L-lysine. Octanoyl-[acp] + Lipoyl-carrier protein E2 <=> [Lipoyl-carrier protein E2]-N6-octanoyl-L-lysine + Acyl-carrier protein (R12427, EC 2.3.1.181). Catalysed by lipoyl(octanoyl) transferase: BYI23_A001650.
2) [Lipoyl-carrier protein E2]-N6-octanoyl-L-lysine => Enzyme N6-(dihydrolipoyl)lysine. [Lipoyl-carrier protein E2]-N6-octanoyl-L-lysine + [Fe-S] cluster scaffold protein carrying a [4Fe-4S]2+ cluster + 2 S-Adenosyl-L-methionine + 2 Reduced [2Fe-2S] ferredoxin + 8 H+ <=> Enzyme N6-(dihydrolipoyl)lysine + [Fe-S] cluster scaffold protein + 2 Hydrogen sulfide + 4 Fe2+ + 2 L-Methionine + 2 5'-Deoxyadenosine + 2 Oxidized [2Fe-2S] ferredoxin (R12423, EC 2.8.1.8). Catalysed by lipoyl synthase: BYI23_A001660.
3) From the substrate of step 1: Octanoyl-[acp] => [Glycine cleavage system H]-N6-octanoyl-L-lysine. Octanoyl-[acp] + Glycine cleavage system H <=> [Glycine cleavage system H]-N6-octanoyl-L-lysine + Acyl-carrier protein (R12428, EC 2.3.1.181). Catalysed by lipoyl(octanoyl) transferase: BYI23_A001650.
4) [Glycine cleavage system H]-N6-octanoyl-L-lysine => Dihydrolipoylprotein. [Glycine cleavage system H]-N6-octanoyl-L-lysine + [Fe-S] cluster scaffold protein carrying a [4Fe-4S]2+ cluster + 2 S-Adenosyl-L-methionine + 2 Reduced [2Fe-2S] ferredoxin + 8 H+ <=> Dihydrolipoylprotein + [Fe-S] cluster scaffold protein + 2 Hydrogen sulfide + 4 Fe2+ + 2 L-Methionine + 2 5'-Deoxyadenosine + 2 Oxidized [2Fe-2S] ferredoxin (R12424, EC 2.8.1.8). Catalysed by lipoyl synthase: BYI23_A001660.

## Glutathione biosynthesis, glutamate => glutathione (module M00118, complete in this genome)
1) L-Glutamate => gamma-L-Glutamyl-L-cysteine. ATP + L-Glutamate + L-Cysteine <=> ADP + Orthophosphate + gamma-L-Glutamyl-L-cysteine (R00894, EC 6.3.2.2). Catalysed by glutamate---cysteine ligase: BYI23_A001970, BYI23_A027080.
2) gamma-L-Glutamyl-L-cysteine => Glutathione. ATP + gamma-L-Glutamyl-L-cysteine + Glycine <=> ADP + Orthophosphate + Glutathione (R00497, EC 6.3.2.3). Catalysed by glutathione synthase: BYI23_A001980.

## Cobalamin biosynthesis, anaerobic, uroporphyrinogen III => sirohydrochlorin => cobyrinate a,c-diamide (module M00924, partly present)
1) Uroporphyrinogen III => Precorrin 2. 2 S-Adenosyl-L-methionine + Uroporphyrinogen III <=> 2 S-Adenosyl-L-homocysteine + Precorrin 2 (R03194, EC 2.1.1.107). Catalysed by uroporphyrin-III C-methyltransferase: BYI23_A005780, BYI23_B007960; uroporphyrinogen III methyltransferase / synthase: BYI23_A006300.
2) Precorrin 2 => Sirohydrochlorin. Reaction R03947. No gene is listed for this step.
3) Sirohydrochlorin => Cobalt-sirohydrochlorin. Sirohydrochlorin + Cobalt ion <=> Cobalt-sirohydrochlorin + 2 H+ (R05807, EC 4.99.1.3). Catalysed by sirohydrochlorin cobaltochelatase: cbiX (BYI23_A005810).
4) Cobalt-sirohydrochlorin => Cobalt-factor III. Cobalt-sirohydrochlorin + S-Adenosyl-L-methionine <=> Cobalt-factor III + S-Adenosyl-L-homocysteine (R05808, EC 2.1.1.151). Catalysed by precorrin-2/cobalt-factor-2 C20-methyltransferase: BYI23_B004110.
5) Cobalt-factor III => Cobalt-precorrin 4. S-Adenosyl-L-methionine + Cobalt-factor III + Reduced acceptor <=> S-Adenosyl-L-homocysteine + Cobalt-precorrin 4 + Acceptor (R11580, EC 2.1.1.272). Catalysed by cobalt-precorrin 5A hydrolase / cobalt-factor III methyltransferase / precorrin-3B C17-methyltransferase: BYI23_B004100.
6) Cobalt-precorrin 4 => Cobalt-precorrin 5A. Cobalt-precorrin 4 + S-Adenosyl-L-methionine <=> Cobalt-precorrin 5A + S-Adenosyl-L-homocysteine (R05810, EC 2.1.1.271). Catalysed by precorrin-4/cobalt-precorrin-4 C11-methyltransferase: BYI23_B004170.
7) Cobalt-precorrin 5A => Cobalt-precorrin 5B. Cobalt-precorrin 5A + H2O <=> Cobalt-precorrin 5B + Acetaldehyde (R07772, EC 3.7.1.12). Catalysed by cobalt-precorrin 5A hydrolase: cbiG (BYI23_B004050); cobalt-precorrin 5A hydrolase / cobalt-factor III methyltransferase / precorrin-3B C17-methyltransferase: BYI23_B004100.
8) Cobalt-precorrin 5B => Cobalt-precorrin 6. Cobalt-precorrin 5B + S-Adenosyl-L-methionine <=> Cobalt-precorrin 6 + S-Adenosyl-L-homocysteine (R07773, EC 2.1.1.195). Catalysed by cobalt-precorrin-5B (C1)-methyltransferase: cbiD (BYI23_B004150).
9) Cobalt-precorrin 6 => Cobalt-dihydro-precorrin 6. Cobalt-precorrin 6 + NADH + H+ <=> Cobalt-dihydro-precorrin 6 + NAD+ (R05812, EC 1.3.1.106). Catalysed by precorrin-6A/cobalt-precorrin-6A reductase: BYI23_B004160.
10) Cobalt-dihydro-precorrin 6 => Cobalt-precorrin 7. Cobalt-dihydro-precorrin 6 + S-Adenosyl-L-methionine <=> Cobalt-precorrin 7 + S-Adenosyl-L-homocysteine + CO2 (R07774, EC 2.1.1.196). Catalysed by precorrin-6B C5,15-methyltransferase / cobalt-precorrin-6B C5,C15-methyltransferase: BYI23_B004140.
11) Cobalt-precorrin 7 => Cobalt-precorrin 8. Cobalt-precorrin 7 + S-Adenosyl-L-methionine <=> Cobalt-precorrin 8 + S-Adenosyl-L-homocysteine (R07775, EC 2.1.1.289). Catalysed by precorrin-6B C5,15-methyltransferase / cobalt-precorrin-6B C5,C15-methyltransferase: BYI23_B004140.
12) Cobalt-precorrin 8 <=> Cobyrinate (R05814, EC 5.4.99.60). Catalysed by precorrin-8X/cobalt-precorrin-8 methylmutase: BYI23_B004120.
13) Cobyrinate => Cob(II)yrinate a,c diamide. Cobyrinate + 2 L-Glutamine + 2 ATP + 2 H2O <=> Cob(II)yrinate a,c diamide + 2 L-Glutamate + 2 ADP + 2 Orthophosphate (R05815, EC 6.3.5.11). Catalysed by cobyrinic acid a,c-diamide synthase: cobB_cobQ (BYI23_B004030).

## Cobalamin biosynthesis, aerobic, uroporphyrinogen III => precorrin 2 => cobyrinate a,c-diamide (module M00925, partly present)
1) Uroporphyrinogen III => Precorrin 2. Reaction R03194 (BYI23_A005780, BYI23_B007960, BYI23_A006300), as in step 1 of module M00924.
2) Precorrin 2 => Precorrin 3A. S-Adenosyl-L-methionine + Precorrin 2 <=> S-Adenosyl-L-homocysteine + Precorrin 3A + H+ (R03948, EC 2.1.1.130). Catalysed by precorrin-2/cobalt-factor-2 C20-methyltransferase: BYI23_B004110.
3) Precorrin 3A => Precorrin 3B. Precorrin 3A + Oxygen + NADH + H+ <=> Precorrin 3B + NAD+ + H2O (R05217, EC 1.14.13.83). Catalysed by precorrin-3B synthase: BYI23_B004130.
4) Precorrin 3B => Precorrin 4. S-Adenosyl-L-methionine + Precorrin 3B <=> S-Adenosyl-L-homocysteine + Precorrin 4 (R05180, EC 2.1.1.131). Catalysed by cobalt-precorrin 5A hydrolase / cobalt-factor III methyltransferase / precorrin-3B C17-methyltransferase: BYI23_B004100.
5) Precorrin 4 => Precorrin 5. S-Adenosyl-L-methionine + Precorrin 4 <=> S-Adenosyl-L-homocysteine + Precorrin 5 (R05181, EC 2.1.1.133). Catalysed by precorrin-4/cobalt-precorrin-4 C11-methyltransferase: BYI23_B004170.
6) Precorrin 5 => Precorrin 6X. Reaction R05219. No gene is listed for this step.
7) Precorrin 6X => Precorrin 6Y. Precorrin 6Y + NADP+ <=> Precorrin 6X + NADPH + H+ (R05150, EC 1.3.1.54). Catalysed by precorrin-6A/cobalt-precorrin-6A reductase: BYI23_B004160.
8) Precorrin 6Y => Precorrin 8X. 2 S-Adenosyl-L-methionine + Precorrin 6Y <=> 2 S-Adenosyl-L-homocysteine + Precorrin 8X + CO2 (R05149, EC 2.1.1.132). Catalysed by precorrin-6B C5,15-methyltransferase / cobalt-precorrin-6B C5,C15-methyltransferase: BYI23_B004140.
9) Precorrin 8X <=> Hydrogenobyrinate (R05177, EC 5.4.99.61). Catalysed by precorrin-8X/cobalt-precorrin-8 methylmutase: BYI23_B004120.
